One subsystem of 40518.0 (lanl/friendlyNets), a genome-scale metabolic model of Ruminococcus bromii: 7 reactions and 5 genes.
The model file names no subsystems; reactions are grouped by the subsystem or pathway that their identifiers have in BiGG, VMH, KEGG or MetaCyc, so a group may be only a fragment of its pathway.

- L-Malate <-> H2O + Fumarate in the cytosol. (S)-malate hydro-lyase (fumarate-forming) (EC 4.2.1.2), encoded by WP_117885524.1 or WP_117885521.1.
- Isocitrate + NADP <-> NADPH + H+ + Oxalosuccinate in the cytosol. Isocitrate:NADP+ oxidoreductase (decarboxylating) (EC 1.1.1.42), encoded by QDF94_RS05915.
- Oxalosuccinate + H+ -> 2-Oxoglutarate + CO2 in the cytosol. oxalosuccinate carboxy-lyase (2-oxoglutarate-forming) (EC 1.1.1.42, 4.1.1.-), encoded by QDF94_RS05915.
- Isocitrate <-> cis-Aconitate + H2O in the cytosol. isocitrate hydro-lyase (cis-aconitate-forming) (EC 4.2.1.3), encoded by QDF94_RS05920.
- Citrate <-> H2O + cis-Aconitate in the cytosol. citrate hydro-lyase (cis-aconitate-forming) (EC 4.2.1.3, 4.2.1.4), encoded by QDF94_RS05920.
- H2O + Acetyl-CoA + Oxaloacetate -> CoA + H+ + Citrate in the cytosol. acetyl-CoA:oxaloacetate C-acetyltransferase (thioester-hydrolysing) (EC 2.3.3.1, 2.3.3.16, 2.3.3.3), encoded by WP_117886879.1.
- ATP + CoA + Succinate -> ADP + Phosphate + Succinyl-CoA in the cytosol. Succinate:CoA ligase (ADP-forming) (EC 6.2.1.5), no gene assigned.

Subsystem: Citrate cycle (TCA cycle)